A KEGG organism pathway
Organism: Actinoplanes sp. SE50/110 (Prokaryotes > Bacteria > Actinomycetota > Actinoplanes)
Projected from a reference pathway through KEGG orthologs, so not all of it need apply to this organism.

Genes
rnc (ACPL_7318): ribonuclease III [K03685; EC 3.1.26.3]
orn (ACPL_1192): oligoribonuclease [K13288; EC 3.1.-.-]
ACPL_1899: RIO kinase 1 [K07178; EC 2.7.11.1]

The pathway described above: Ribosome biogenesis in eukaryotes - Actinoplanes sp. SE50/110
KEGG pathway ase03008
Class: Genetic Information Processing > Translation

Ribosomes are the cellular factories responsible for making proteins. In eukaryotes, ribosome biogenesis involves the production and correct assembly of four rRNAs and about 80 ribosomal proteins. It requires hundreds of factors not present in the mature particle. In the absence of these proteins, ribosome biogenesis is stalled and cell growth is terminated even under optimal growth conditions. The primary pre-rRNA transcript is assembled into the 90S pre-ribosome, which contains both 40S and 60S assembly factors. Within this complex, the pre-rRNA is cleaved. pre-60S ribosomes are subjected to several sequential processing steps in the nucleoplasm involving numerous assembly intermediates before it is exported to the cytoplasm and matured into the 60S ribosomal subunit. The pre-40S ribosome is matured to the small ribosomal subunit in the cytoplasm by cleavage.
